One subsystem of P2_A5 (Mvgnu/glyclact), a genome-scale metabolic model of an organism or community that the file does not name: 4 reactions and 5 genes.
The model file names no subsystems; reactions are grouped by the subsystem or pathway that their identifiers have in BiGG, VMH, KEGG or MetaCyc, so a group may be only a fragment of its pathway.

1. Galactose-6-phosphate isomerase
   D-Galactose 6-phosphate <=> D-Tagatose 6-phosphate  (cytosol)

2. Aldose 1-epimerase (galactose), EC 5.1.3.3
   Beta D-Galactose => D-Galactose  (cytosol)
   Genes: AIJAFFKC_00114 or AIJAFFKC_01599

3. Galactose 1 phosphate uridylyltransferase, EC 2.7.7.10, 2.7.7.64
   Alpha-D-Galactose 1-phosphate + H+ + UTP <=> Diphosphate + UDPgalactose  (cytosol)
   Genes: AIJAFFKC_00144 or AIJAFFKC_00969

4. Raffinose galactohydrolase, EC 3.2.1.22
   H2O + Raffinose => D-Galactose + Sucrose  (cytosol)
   Genes: AIJAFFKC_00964

Genes: AIJAFFKC_00114, AIJAFFKC_01599, AIJAFFKC_00144, AIJAFFKC_00969, AIJAFFKC_00964

Subsystem: Galactose metabolism